Lactobacillus rhamnosus strain 186_LRHA (Tjmoutinho/Lactobacillus): Exchange and demand reactions
Organism: Lacticaseibacillus rhamnosus
106 reactions.

Boundary reactions, extracellular, both ways: H+; L-methionine R-oxide; Pb; Glycine; L-alanylglycine; ala-L-Thr-L; ala-L-glu-L; Salicin; Cd2+; GLUM; D-Fructose; Glycerol-3-phosphate; H2O; Cu2+; D-Mannitol; Cys-Gly; GLCN; NH3; hexanesulfonate; Fe2+; Maltose; Glycerol; Gly-Met; Phosphate; L-Methionine; Choline sulfate; Zn2+; Choline; ala-L-asp-L; Sucrose; Melibiose; ethanesulfonate; Dulcose; Taurine; Gly-Phe; D-Serine; L-Serine; Xylose; D-Methionine; N-Acetyl-D-glucosamine; Butyro-betaine; Gly-Cys; Ursin; LACT; XAN; Gly-Gln; Riboflavin; Amylotriose; Sorbitol; D-Alanine; Mg; D-Mannose; Thyminose; Isethionate; butanesulfonate; L-Lysine; BET; Gly-Tyr; fe3; Na+; Mn2+; Co2+; ARSENOBETAINE; L-Methionine S-oxide; Hg2+; Ala-Leu; L-Cysteate; gly-asp-L; D-Glucose; MOPS; TRHL; D-Ribose; crotonobetaine; Sulfoacetate; gly-pro-L; Maltohexaose; Gly-Leu; O2; gly-glu-L; methanesulfonate; Ala-Gln; Uracil; L-Glutamine; met-L-ala-L; gly-asn-L; K+; Ala-His; Thiamin; CELB; L-Inositol; CO2; Nicotinamide ribonucleotide; ocdca; PAN; Sulfate; L-Isoleucine; Spermidine; Folate; Menaquinone 7; Heme; L-Tryptophan; L-Arginine; L-Valine; Cl-; Ca2+.

Boundary reactions, cytosol, both ways: Biomass.